Glutamate metabolism in Desulfomicrobium orale DSM 12838
Subsystem of EMBL GEMs Desulfomicrobium orale DSM 12838, a genome-scale metabolic model of Desulfomicrobium orale DSM 12838. It holds 3 reactions and 3 genes.
The model file names no subsystems; reactions are grouped by the subsystem or pathway that their identifiers have in BiGG, VMH, KEGG or MetaCyc, so a group may be only a fragment of its pathway.

1. Glutamine synthetase (GLNS), EC 6.3.1.2
   ATP + L-Glutamate + Ammonium → ADP + L-Glutamine + H+ + Phosphate  (cytosol)
   Genes: WP_066607850.1

2. Glutamate dehydrogenase (NADP) (GLUDy), EC 1.4.1.4
   L-Glutamate + H2O + Nicotinamide adenine dinucleotide phosphate ⇌ 2-Oxoglutarate + H+ + Nicotinamide adenine dinucleotide phosphate - reduced + Ammonium  (cytosol)
   Genes: WP_066605217.1

3. Glutaminase (GLUNpp), EC 6.3.5.5
   L-Glutamine + H2O → L-Glutamate + Ammonium  (periplasm)
   Genes: WP_066603199.1